A KEGG organism pathway
Organism: Enterococcus faecalis OG1RF (Prokaryotes > Bacteria > Bacilli > Enterococcus)
Genes are placed on KEGG's reference pathway by orthology. The organism may not use every step.

Reaction sequence 1
1) D-Galactose <=> alpha-D-Galactose (R10619, EC 5.1.3.3). Catalysed by aldose 1-epimerase: OG1RF_10681, galM (OG1RF_10848).
2) alpha-D-Galactose => alpha-D-Galactose 1-phosphate. ATP + alpha-D-Galactose <=> ADP + alpha-D-Galactose 1-phosphate (R01092, EC 2.7.1.6). Catalysed by galactokinase: galK (OG1RF_10849).
3) alpha-D-Galactose 1-phosphate + UDP-glucose <=> UDP-alpha-D-galactose + D-Glucose 1-phosphate. UDP-glucose + alpha-D-Galactose 1-phosphate <=> D-Glucose 1-phosphate + UDP-alpha-D-galactose (R00955, EC 2.7.7.12). Catalysed by UDPglucose--hexose-1-phosphate uridylyltransferase: galT (OG1RF_10851), OG1RF_12141.
4) UDP-alpha-D-galactose <=> UDP-glucose. UDP-glucose <=> UDP-alpha-D-galactose (R00291, EC 5.1.3.2). Catalysed by UDP-glucose 4-epimerase: galE (OG1RF_10378), galE2 (OG1RF_10850), galE3 (OG1RF_11707), galE4 (OG1RF_12142).

Further reactions
  D-Tagatose 6-phosphate <=> D-Tagatose 1,6-bisphosphate. D-Tagatose 6-phosphate + ATP <=> D-Tagatose 1,6-bisphosphate + ADP (R03236, EC 2.7.1.11, 2.7.1.144). Catalysed by 6-phosphofructokinase 1: pfkA (OG1RF_10778); tagatose 6-phosphate kinase: lacC (OG1RF_11515).
  D-Tagatose 1,6-bisphosphate <=> Glycerone phosphate + D-Glyceraldehyde 3-phosphate (R01069, EC 4.1.2.40). Catalysed by tagatose 1,6-diphosphate aldolase: lacD1 (OG1RF_10434), lacD2 (OG1RF_11516).
  D-Tagatose 6-phosphate <=> D-Tagatose 1,6-bisphosphate. CTP + D-Tagatose 6-phosphate <=> CDP + D-Tagatose 1,6-bisphosphate (R03237, EC 2.7.1.11). Catalysed by 6-phosphofructokinase 1: pfkA.
  D-Tagatose 6-phosphate <=> D-Tagatose 1,6-bisphosphate. UTP + D-Tagatose 6-phosphate <=> UDP + D-Tagatose 1,6-bisphosphate (R03238, EC 2.7.1.11). Catalysed by 6-phosphofructokinase 1: pfkA.
  D-Tagatose 6-phosphate <=> D-Tagatose 1,6-bisphosphate. ITP + D-Tagatose 6-phosphate <=> IDP + D-Tagatose 1,6-bisphosphate (R03239, EC 2.7.1.11). Catalysed by 6-phosphofructokinase 1: pfkA.
  Lactose => alpha-D-Glucose + D-Galactose. Lactose + H2O <=> alpha-D-Glucose + D-Galactose (R01678, EC 3.2.1.23). Catalysed by evolved beta-galactosidase subunit alpha: ebgA (OG1RF_12076).
  alpha-D-Glucose <=> alpha-D-Glucose 6-phosphate. ATP + alpha-D-Glucose <=> ADP + alpha-D-Glucose 6-phosphate (R01786, EC 2.7.1.2). Catalysed by glucokinase: glk (OG1RF_12147).
  D-Galactose 6-phosphate <=> D-Tagatose 6-phosphate (R03240, EC 5.3.1.26). Catalysed by galactose-6-phosphate isomerase: lacB (OG1RF_11555), lacA (OG1RF_11556).
  Galactan => D-Galactose. Galactan + H2O <=> D-Galactose + Galactan (R01105, EC 3.2.1.23). Catalysed by beta-galactosidase: bgaL (OG1RF_10545), bgaL2 (OG1RF_11514).
  Sucrose => D-Glucose + D-Fructose. Sucrose + H2O <=> D-Fructose + D-Glucose (R00801, EC 3.2.1.20, 3.2.1.26). Catalysed by alpha-glucosidase: malL (OG1RF_11138), malL2 (OG1RF_11318); beta-fructofuranosidase: scrB (OG1RF_11319).
  Raffinose => Melibiose. Raffinose + H2O <=> Melibiose + D-Fructose (R02410, EC 3.2.1.26). Catalysed by beta-fructofuranosidase: scrB.
  Stachyose => D-Gal alpha 1->6D-Gal alpha 1->6D-Glucose. Stachyose + H2O <=> D-Gal alpha 1->6D-Gal alpha 1->6D-Glucose + D-Fructose (R03635, EC 3.2.1.26). Catalysed by beta-fructofuranosidase: scrB.
  D-Glucose 1-phosphate <=> UDP-glucose. UTP + D-Glucose 1-phosphate <=> Diphosphate + UDP-glucose (R00289, EC 2.7.7.9). Catalysed by UTP--glucose-1-phosphate uridylyltransferase: cap4C (OG1RF_11457).
  D-Glucose 1-phosphate <=> alpha-D-Glucose 6-phosphate (R00959, EC 5.4.2.2). Catalysed by phosphoglucomutase: pgcA (OG1RF_11856).
  N-Acetyl-D-galactosamine => N-Acetyl-D-galactosamine 6-phosphate. N-Acetyl-D-galactosamine + Protein N(pi)-phospho-L-histidine <=> N-Acetyl-D-galactosamine 6-phosphate + Protein histidine (R08366, EC 2.7.1.-). Catalysed by N-acetylgalactosamine PTS system EIIA component: OG1RF_11552, OG1RF_12317; N-acetylgalactosamine PTS system EIIB component: agaV (OG1RF_12316); N-acetylgalactosamine PTS system EIIC component: OG1RF_12313; N-acetylgalactosamine PTS system EIID component: OG1RF_12312.
  D-Galactosamine 6-phosphate => D-Tagatose 6-phosphate. D-Galactosamine 6-phosphate + H2O <=> D-Tagatose 6-phosphate + Ammonia (R08365, EC 3.5.99.-). Catalysed by D-galactosamine 6-phosphate deaminase/isomerase: agaS (OG1RF_11517).
  D-Galactosamine => D-Galactosamine 6-phosphate. D-Galactosamine + Protein N(pi)-phospho-L-histidine <=> D-Galactosamine 6-phosphate + Protein histidine (R08367, EC 2.7.1.-). Catalysed by N-acetylgalactosamine PTS system EIIA component: OG1RF_11552, OG1RF_12317.

This pathway is Galactose metabolism - Enterococcus faecalis OG1RF.
KEGG pathway efi00052
Class: Metabolism > Carbohydrate metabolism

Modules complete in this genome
  Galactose degradation, Leloir pathway, galactose => alpha-D-glucose-1P (M00632)
  UDP-Gal biosynthesis, Gal => UDP-Gal (M00554)
